Pantothenate and CoA biosynthesis in Mycobacterium tuberculosis H37Rv
Subsystem of Mycobacterium tuberculosis H37Rv SEED model (ModelSEED/ProjectNotebooks), a genome-scale metabolic model of Mycobacterium tuberculosis H37Rv. It holds 13 reactions and 14 genes.
The model file names no subsystems; reactions are grouped by the subsystem or pathway that their identifiers have in BiGG, VMH, KEGG or MetaCyc, so a group may be only a fragment of its pathway.

reaction | equation | compartment | EC | gene rule | PMID
N-((R)-Pantothenoyl)-L-cysteine carboxy-lyase | H+ + N-Pantothenoylcysteine → CO2 + Pantetheine | cytosol | 4.1.1.30 | peg.1094 | -
CoA:apo-[acyl-carrier-protein] pantetheinephosphotransferase | CoA + apo-ACP → Adenosine 3-5-bisphosphate + ACP | cytosol | 2.7.8.7 | peg.2525 | -
ATP:pantothenate 4'-phosphotransferase | ATP + PAN → ADP + 4-phosphopantothenate | cytosol | 2.7.1.33 | peg.1094 | -
(R)-4'-Phosphopantothenate:L-cysteine ligase | ATP + L-Cysteine + 4-phosphopantothenate → PPi + AMP + (R)-4'-Phosphopantothenoyl-L-cysteine | cytosol | 6.3.2.5 | peg.1393 | -
N-[(R)-4'-Phosphopantothenoyl]-L-cysteine carboxy-lyase | H+ + (R)-4'-Phosphopantothenoyl-L-cysteine → CO2 + Phosphopantetheine | cytosol | 4.1.1.36 | peg.1393 | -
ATP:pantetheine-4'-phosphate adenylyltransferase | ATP + Phosphopantetheine → PPi + Dephospho-CoA | cytosol | 2.7.7.3 | peg.2967 | -
ATP:dephospho-CoA 3'-phosphotransferase | ATP + Dephospho-CoA → ADP + CoA | cytosol | 2.7.1.24 | peg.1633 | -
phosphopantothenate-cysteine ligase | CTP + L-Cysteine + 4-phosphopantothenate → PPi + CMP + (R)-4'-Phosphopantothenoyl-L-cysteine | cytosol | 6.3.2.5 | peg.1393 | -
2-Acetolactate pyruvate-lyase (carboxylating) | 2 Pyruvate + H+ → CO2 + ALCTT | cytosol | 2.2.1.6 | (peg.3005 and peg.3004) or (peg.3512 and peg.3004) or (peg.3473 and peg.3004) or (peg.3512 and peg.3004) or (peg.3004 and peg.1822) | -
2,3-Dihydroxy-3-methylbutanoate:NADP+ oxidoreductase (isomerizing) | NADPH + H+ + ALCTT → NADP + 2,3-Dihydroxy-isovalerate | cytosol | 1.1.1.86 | peg.3003 | -
2,3-Dihydroxy-3-methylbutanoate hydro-lyase | 2,3-Dihydroxy-isovalerate → H2O + 3-Methyl-2-oxobutanoate | cytosol | 4.2.1.9 | peg.189 | -
5,10-Methylenetetrahydrofolate:3-methyl-2-oxobutanoate | H2O + 3-Methyl-2-oxobutanoate + 5-10-Methylenetetrahydrofolate → Tetrahydrofolate + 2-Dehydropantoate | cytosol | 2.1.2.11 | peg.2227 | -
(R)-Pantoate:NADP+ 2-oxidoreductase | NADPH + H+ + 2-Dehydropantoate → NADP + Pantoate | cytosol | 1.1.1.169 | peg.2575 | -

Genes: peg.1393, peg.1094, peg.2227, peg.2575, peg.2967, peg.2525, peg.1633, peg.189, peg.3005, peg.3004, peg.3512, peg.3473, peg.1822, peg.3003